One subsystem of AGORA2 Coprococcus nov ERR1203948, a genome-scale metabolic model of Coprococcus nov ERR1203948, version 2.01: 20 reactions and 12 genes.

- 7,8-dihydroneopterin 3-triphosphate(4-) + 3 H2O → Dihydroneopterin + 2 H+ + 3 phosphate in the cytosol. alkaline phosphatase (Dihydroneopterin) (EC 3.1.3.1), encoded by ERR1203948.contigs.RAST.CDS.2609.
- Dihydroneopterin → 2-Amino-4-hydroxy-6-hydroxymethyl-7,8-dihydropteridine + glycolaldehyde in the cytosol. dihydroneopterin aldolase (EC 4.1.2.25), encoded by ERR1203948.contigs.RAST.CDS.2607.
- 2-Amino-4-hydroxy-6-hydroxymethyl-7,8-dihydropteridine + 4-Aminobenzoate → Dihydropteroate + H2O in the cytosol. dihydropteroate synthase (EC 2.5.1.15), encoded by ERR1203948.contigs.RAST.CDS.2608.
- ATP + Dihydropteroate + L-glutamate → ADP + 7,8-Dihydrofolate + H+ + phosphate in the cytosol. dihydrofolate synthase (EC 6.3.2.12), encoded by (ERR1203948.contigs.RAST.CDS.870 or ERR1203948.contigs.RAST.CDS.2611) and (ERR1203948.contigs.RAST.CDS.870 or ERR1203948.contigs.RAST.CDS.2611).
- 7,8-Dihydrofolate + NADP+ ⇌ Folate + NADPH in the cytosol. dihydrofolate reductase (EC 1.5.1.3), encoded by ERR1203948.contigs.RAST.CDS.2815.
- 7,8-Dihydrofolate + H+ + NADPH ⇌ NADP+ + 5,6,7,8-Tetrahydrofolate in the cytosol. Dihydrofolate Reductase (EC 1.5.1.3), encoded by ERR1203948.contigs.RAST.CDS.2815.
- ATP + L-glutamate + 5,6,7,8-Tetrahydrofolate → ADP + H+ + phosphate + Tetrahydrofolyl-[Glu](2) in the cytosol. TetrahydrofolateL-glutamate gamma-ligase (ADP-forming) (EC 6.3.2.17), encoded by (ERR1203948.contigs.RAST.CDS.870 or ERR1203948.contigs.RAST.CDS.2611) and (ERR1203948.contigs.RAST.CDS.2611 or ERR1203948.contigs.RAST.CDS.870).
- ATP + Formate + 5,6,7,8-Tetrahydrofolate → 10-Formyltetrahydrofolate + ADP + phosphate in the cytosol. Formate-Tetrahydrofolate Ligase (EC 6.3.2.17), encoded by ERR1203948.contigs.RAST.CDS.759.
- 10-Formyltetrahydrofolate + ATP + 4 L-glutamate → 10-formyltetrahydrofolate-[Glu](5) + ADP + 3 H2O + H+ + phosphate in the cytosol. Folylpolyglutamate Synthetase (10Fthf) (EC 6.3.2.17), encoded by (ERR1203948.contigs.RAST.CDS.2611 or ERR1203948.contigs.RAST.CDS.870) and (ERR1203948.contigs.RAST.CDS.870 or ERR1203948.contigs.RAST.CDS.2611).
- H2O + 5,10-Methenyltetrahydrofolate ⇌ 10-Formyltetrahydrofolate + H+ in the cytosol. Methenyltetrahydrofolate Cyclohydrolase (EC 3.5.4.9), encoded by ERR1203948.contigs.RAST.CDS.759 or (ERR1203948.contigs.RAST.CDS.2684 and ERR1203948.contigs.RAST.CDS.2684).
- 2-Amino-4-hydroxy-6-hydroxymethyl-7,8-dihydropteridine + ATP → 2-Amino-4-hydroxy-6-hydroxymethyl-7,8-dihydropteridine diphosphate + AMP + H+ in the cytosol. 2-amino-4-hydroxy-6-hydroxymethyldihydropteridine diphosphokinase (EC 2.7.6.3), encoded by ERR1203948.contigs.RAST.CDS.2607.
- 2-Amino-4-hydroxy-6-hydroxymethyl-7,8-dihydropteridine diphosphate + 4-Aminobenzoate → Dihydropteroate + Diphosphate in the cytosol. dihydropteroate synthase (EC 2.5.1.15), encoded by ERR1203948.contigs.RAST.CDS.2608.
- 5-Formiminotetrahydrofolate + 2 H+ ⇌ 5,10-Methenyltetrahydrofolate + Ammonium in the cytosol. Formiminotetrahydrofolate Cyclodeaminase (Ec 4.3.1.4) (EC 3.2.1.18), encoded by ERR1203948.contigs.RAST.CDS.2683.
- 5,10-Methylenetetrahydrofolate + NADP+ ⇌ 5,10-Methenyltetrahydrofolate + NADPH in the cytosol. Methylenetetrahydrofolate Dehydrogenase (NADP) (EC 1.5.1.5), encoded by ERR1203948.contigs.RAST.CDS.2684 and ERR1203948.contigs.RAST.CDS.2684.
- 5-formyltetrahydrofolate(2-) + ATP → ADP + 5,10-Methenyltetrahydrofolate + phosphate in the cytosol. 5-Formethyltetrahydrofolate Cyclo-Ligase (EC 6.3.3.2), encoded by ERR1203948.contigs.RAST.CDS.1404.
- 5-Methyltetrahydrofolate + NADP+ ⇌ 2 H+ + 5,10-Methylenetetrahydrofolate + NADPH in the cytosol. methylenetetrahydrofolate reductase NADPH2 (EC 1.5.1.20), encoded by ERR1203948.contigs.RAST.CDS.2274.
- GTP + H2O → Formamidopyrimidine nucleoside triphosphate in the cytosol. GTP 7, 8-8, 9-Dihydrolase (EC 3.5.4.16), encoded by ERR1203948.contigs.RAST.CDS.2610.
- Formamidopyrimidine nucleoside triphosphate + H2O → 2,5-Diaminopyrimidine nucleoside triphosphate + Formate + H+ in the cytosol. Formamidopyrimidine Nucleoside Triphosphate 7, 8-8, 9-Dihydrolase (EC 3.5.4.16), encoded by ERR1203948.contigs.RAST.CDS.2610.
- 2,5-Diaminopyrimidine nucleoside triphosphate → 2,5-Diamino-6-(5-triphosphoryl-3,4-trihydroxy-2-oxopentyl)- amino-4-oxopyrimidine in the cytosol. GTP 7, 8-8, 9-Dihydrolase (EC 3.5.4.16), encoded by ERR1203948.contigs.RAST.CDS.2610.
- 7,8-dihydroneopterin 3-triphosphate(4-) + H2O → 2,5-Diamino-6-(5-triphosphoryl-3,4-trihydroxy-2-oxopentyl)- amino-4-oxopyrimidine in the cytosol. 2-Amino-4-Hydroxy-6- (Erythro-1, 2, 3-Trihydroxypropyl) Dihydropteridine Triphosphate 7, 8-8, 9-Dihydrolase (EC 3.5.4.16), encoded by ERR1203948.contigs.RAST.CDS.2610.

Subsystem: Folate metabolism